One subsystem of AGORA2 Enterococcus faecalis T14, a genome-scale metabolic model of Enterococcus faecalis T14, version 2.01: 11 reactions and 9 genes.

1. NAD Kinase, EC 2.7.1.23
   ATP + NAD+ → ADP + H+ + NADP+  (cytosol)
   Genes: UCQ_RS15535

2. NAD kinase (dTTP), EC 2.7.1.23
   dTTP + NAD+ → dTDP + H+ + NADP+  (cytosol)
   Genes: UCQ_RS15535

3. NADH peroxidase
   Hydrogen peroxide + H+ + NADH → 2 H2O + NAD+  (cytosol)
   Genes: UCQ_RS12750

4. Purine-Nucleoside Phosphorylase, EC 2.4.2.-, 2.4.2.1
   phosphate + N-Ribosylnicotinamide ⇌ H+ + Nicotinamide + alpha-D-Ribose 1-phosphate  (cytosol)
   Genes: (UCQ_RS04615 or UCQ_RS04610) or UCQ_RS04610

5. nicotinamidase, EC 3.5.1.19
   H2O + Nicotinamide → Nicotinate + Ammonium  (cytosol)
   Genes: UCQ_RS18025

6. NAPRTase, EC 2.4.2.11
   H+ + Nicotinate + 5-Phospho-alpha-D-ribose 1-diphosphate → Nicotinate D-ribonucleotide + Diphosphate  (cytosol)
   Genes: UCQ_RS15325

7. Nicotinate-Nucleotide Adenylyltransferase, EC 2.7.7.1, 2.7.7.18
   ATP + H+ + Nicotinate D-ribonucleotide → Deamino-NAD+ + Diphosphate  (cytosol)
   Genes: 1158626.3.2480_4.peg

8. NAD synthase (nh3), EC 6.3.1.5, 6.3.5.1
   ATP + Deamino-NAD+ + Ammonium → AMP + H+ + NAD+ + Diphosphate  (cytosol)
   Genes: 1158626.3.2300.peg

9. Nicotinate-nucleotide dimethylbenzimidazole phosphoribosyltransferase, EC 2.4.2.21
   5,6-Dimethylbenzimidazole + Nicotinate D-ribonucleotide → N1-(5-Phospho-alpha-D-ribosyl)-5,6-dimethylbenzimidazole + H+ + Nicotinate  (cytosol)

10. nucleotide phosphatase, EC 2.4.2.1
   H+ + Nicotinate + alpha-D-Ribose 1-phosphate ⇌ Nicotinate D-ribonucleoside + phosphate  (cytosol)
   Genes: UCQ_RS04610 or UCQ_RS04615

11. Nicotinate D-Ribonucleotide Phosphohydrolase, EC 3.1.3.-, 3.1.3.5
   H2O + Nicotinate D-ribonucleotide → Nicotinate D-ribonucleoside + phosphate  (cytosol)
   Genes: UCQ_RS04130

Genes: UCQ_RS15535, 1158626.3.2300.peg, UCQ_RS15325, UCQ_RS18025, 1158626.3.2480_4.peg, UCQ_RS04610, UCQ_RS04615, UCQ_RS12750, UCQ_RS04130

Subsystem: NAD metabolism